Pathway: Selenocompound metabolism - Psychrobacter sp. P11G5
KEGG pathway psyg00450
Organism: Psychrobacter sp. P11G5 (Prokaryotes > Bacteria > other Gammaproteobacteria > Psychrobacter)
The steps and any description are KEGG's general ones. This genome's genes are matched to them by orthology.
Class: Metabolism > Metabolism of other amino acids

Reactions:
  Selenate => Adenylyl selenate. ATP + Selenate <=> Diphosphate + Adenylyl selenate (R04929, EC 2.7.7.4). Catalysed by sulfate adenylyltransferase: sat (AK825_07500).
  L-Selenocystathionine => Selenohomocysteine. L-Selenocystathionine + H2O <=> Selenohomocysteine + Ammonia + Pyruvate (R04941, EC 4.4.1.13). Catalysed by cysteine-S-conjugate beta-lyase: AK825_00055.
  Selenohomocysteine => L-Selenomethionine. Selenohomocysteine + 5-Methyltetrahydropteroyltri-L-glutamate <=> L-Selenomethionine + Tetrahydropteroyltri-L-glutamate (R09365, EC 2.1.1.13, 2.1.1.14). Catalysed by 5-methyltetrahydrofolate--homocysteine methyltransferase: AK825_02655; 5-methyltetrahydropteroyltriglutamate--homocysteine methyltransferase: AK825_13575.
  L-Selenomethionine => Selenomethionyl-tRNA(Met). ATP + L-Selenomethionine + tRNA(Met) <=> AMP + Diphosphate + Selenomethionyl-tRNA(Met) (R04773, EC 6.1.1.10). Catalysed by methionyl-tRNA synthetase: metG (AK825_09205).
  Selenite => Hydrogen selenide. Hydrogen selenide + 3 NADP+ + 3 H2O <=> Selenite + 3 NADPH + 5 H+ (R03596, EC 1.8.1.9). Catalysed by thioredoxin reductase (NADPH): AK825_02515.
  Methylselenic acid => Methaneselenol. 2 NADPH + 2 H+ + Methylselenic acid <=> 2 NADP+ + 2 H2O + Methaneselenol (R09372, EC 1.8.1.9). Catalysed by thioredoxin reductase (NADPH): AK825_02515.
